Complex alcohol metabolism in Saccharomyces cerevisiae S288C
Subsystem of Model Exported from COBRA Toolbox (hongzhonglu/yeast_GEM_multi_omics_analysis), a genome-scale metabolic model of Saccharomyces cerevisiae S288C. It holds 8 reactions and 9 genes.

1. 3-methyl-2-oxobutanoate decarboxylase (r_0062)
   3-methyl-2-oxobutanoate + H+ -> CO2 + isobutyraldehyde  (cytoplasm)
   Genes: PDC6 or PDC1 or PDC5

2. aldehyde dehydrogenase (isobutyl alcohol, NAD) (r_0182)
   H+ + isobutyraldehyde + NADH -> isobutanol + NAD  (cytoplasm)
   Genes: ADH5 or SFA1 or ADH1

3. 3-methyl-2-oxopentanoate decarboxylase (r_0064)
   (S)-3-methyl-2-oxopentanoate + H+ -> 2-methylbutanal + CO2  (cytoplasm)
   Genes: THI3 or PDC6 or PDC1 or PDC5

4. aldehyde dehydrogenase (2-methylbutanol, NAD) (r_0166)
   2-methylbutanal + H+ + NADH -> 2-methylbutanol + NAD  (cytoplasm)
   Genes: ADH5 or SFA1 or ADH1

5. aldehyde dehydrogenase (2-methylbutanol, NAD) (r_0167)
   2-methylbutanal + H+ + NADH -> 2-methylbutanol + NAD  (cytoplasm)
   Genes: ADH4 or ADH3

6. aldehyde dehydrogenase (isoamyl alcohol, NAD) (r_0179)
   3-methylbutanal + H+ + NADH -> isoamylol + NAD  (cytoplasm)
   Genes: ADH5 or SFA1 or ADH1
   Note: MetaNetX ID curated (PR #220)

7. aldehyde dehydrogenase (isoamyl alcohol, NAD) (r_0180)
   3-methylbutanal + H+ + NADH -> isoamylol + NAD  (cytoplasm)
   Genes: ADH4 or ADH3
   Note: MetaNetX ID curated (PR #220)

8. aldehyde dehydrogenase (isobutyl alcohol, NAD) (r_0183)
   H+ + isobutyraldehyde + NADH -> isobutanol + NAD  (cytoplasm)
   Genes: ADH4 or ADH3

Genes: PDC6, PDC1, PDC5, THI3, ADH5, SFA1, ADH1, ADH4, ADH3